One subsystem of Gut microbiome atlas model msp_1257, a genome-scale metabolic model of [Clostridium] sp. CAG:921 (metagenomic species pangenome msp_1257): 8 reactions.
The model file names no subsystems; reactions are grouped by the subsystem or pathway that their identifiers have in BiGG, VMH, KEGG or MetaCyc, so a group may be only a fragment of its pathway.

1. ATP:4-amino-5-hydroxymethyl-2-methylpyrimidine 5-phosphotransferase, EC 2.7.1.49
   ATP + Toxopyrimidine => ADP + 4-Amino-5-phosphomethyl-2-methylpyrimidine  (cytosol)

2. ATP:4-amino-2-methyl-5-phosphomethylpyrimidine phosphotransferase, EC 2.7.4.7
   ATP + 4-Amino-5-phosphomethyl-2-methylpyrimidine <=> ADP + 4-Amino-2-methyl-5-diphosphomethylpyrimidine  (cytosol)

3. 2-Methyl-4-amino-5-hydroxymethylpyrimidine-diphosphate:4-methyl-5-, EC 2.5.1.3
   H+ + 4-Methyl-5--2-phosphoethyl-thiazole + 4-Amino-2-methyl-5-diphosphomethylpyrimidine <=> PPi + Thiamine phosphate  (cytosol)

4. thiamin phosphatase, extracellular, EC 3.1.3.-, 3.1.3.2
   H2O + Thiamine phosphate => Phosphate + H+ + Thiamin  (cytosol)

5. ATP:thiamin pyrophosphotransferase, EC 2.7.6.2
   ATP + Thiamin => AMP + TPP  (cytosol)

6. Thiamin diphosphate phosphohydrolase, EC 3.6.1.15
   H2O + TPP => Phosphate + H+ + Thiamine phosphate  (cytosol)

7. ATP:4-methyl-5-(2-hydroxyethyl)-thiazole 2-phosphotransferase, EC 2.7.1.50
   ATP + 4-Methyl-5--2-hydroxyethyl-thiazole => ADP + 4-Methyl-5--2-phosphoethyl-thiazole  (cytosol)

8. L-cysteine:[ThiI] sulfurtransferase, EC 2.8.1.7
   L-Cysteine + C15811 <=> L-Alanine + C15812  (cytosol)

Subsystem: Thiamine metabolism